Thiamine metabolism in Aliivibrio salmonicida
Subsystem of Aliivibrio_salmonicida_A_A25_bc69__testmultiplegenomes_RAST_fbamodel_SEED_model (TheMEMOLab/SalmonMicrobialGenomeAtlas_SMGA), a genome-scale metabolic model of Aliivibrio salmonicida. It holds 10 reactions and 9 genes.
The model file names no subsystems; reactions are grouped by the subsystem or pathway that their identifiers have in BiGG, VMH, KEGG or MetaCyc, so a group may be only a fragment of its pathway.

- H2O + Thiamin -> H+ + Toxopyrimidine + 4-Methyl-5--2-hydroxyethyl-thiazole in the cytosol_0. Thiamin hydrolase (EC 3.5.99.2), encoded by Aliivibrio_salmonicida_A_A25_bc69__testmultiplegenomes.RAST.CDS.4196.
- ATP + Toxopyrimidine -> ADP + H+ + 4-Amino-5-phosphomethyl-2-methylpyrimidine in the cytosol_0. ATP:4-amino-5-hydroxymethyl-2-methylpyrimidine 5-phosphotransferase (EC 2.7.1.49), encoded by Aliivibrio_salmonicida_A_A25_bc69__testmultiplegenomes.RAST.CDS.4192.
- ATP + H+ + 4-Amino-5-phosphomethyl-2-methylpyrimidine -> ADP + 4-Amino-2-methyl-5-diphosphomethylpyrimidine in the cytosol_0. ATP:4-amino-2-methyl-5-phosphomethylpyrimidine phosphotransferase (EC 2.7.4.7), encoded by Aliivibrio_salmonicida_A_A25_bc69__testmultiplegenomes.RAST.CDS.4192.
- 4-Methyl-5--2-phosphoethyl-thiazole + 4-Amino-2-methyl-5-diphosphomethylpyrimidine -> PPi + Thiamine phosphate in the cytosol_0. 2 methyl 4 amino 5 hydroxymethylpyrimidine diphosphate 4 methyl 5 2 phosphoethyl thiazole 2 methyl 4 aminopyridine 5 methenyltransferase (EC 2.5.1.3), encoded by Aliivibrio_salmonicida_A_A25_bc69__testmultiplegenomes.RAST.CDS.4198 or Aliivibrio_salmonicida_A_A25_bc69__testmultiplegenomes.RAST.CDS.25.
- ATP + H+ + Thiamine phosphate -> ADP + TPP in the cytosol_0. ATP:thiamin-phosphate phosphotransferase (EC 2.7.4.16), encoded by Aliivibrio_salmonicida_A_A25_bc69__testmultiplegenomes.RAST.CDS.716.
- 2 H+ + 4-Amino-2-methyl-5-diphosphomethylpyrimidine + 2-(2-Carboxy-4-methylthiazol-5-yl)ethyl phosphate -> CO2 + PPi + Thiamine phosphate in the cytosol_0. thiamine phosphate diphosphorylase (EC 2.5.1.3), encoded by Aliivibrio_salmonicida_A_A25_bc69__testmultiplegenomes.RAST.CDS.4198 or Aliivibrio_salmonicida_A_A25_bc69__testmultiplegenomes.RAST.CDS.25.
- S-Adenosyl-L-methionine + AIR <-> Formate + L-Methionine + H+ + CO + 4-Amino-5-phosphomethyl-2-methylpyrimidine + 5'-Deoxyadenosine in the cytosol_0. thiC gene name (EC 4.1.99.17), encoded by Aliivibrio_salmonicida_A_A25_bc69__testmultiplegenomes.RAST.CDS.24.
- ATP + 4-Methyl-5--2-hydroxyethyl-thiazole -> ADP + H+ + 4-Methyl-5--2-phosphoethyl-thiazole in the cytosol_0. ATP:4-methyl-5-(2-hydroxyethyl)-thiazole 2-phosphotransferase (EC 2.7.1.50), encoded by Aliivibrio_salmonicida_A_A25_bc69__testmultiplegenomes.RAST.CDS.4197.
- Pyruvate + H+ + Glyceraldehyde3-phosphate -> CO2 + 1-deoxy-D-xylulose5-phosphate in the cytosol_0. 1-Deoxy-D-xylulose-5-phosphate pyruvate-lyase (carboxylating) (EC 2.2.1.7), encoded by Aliivibrio_salmonicida_A_A25_bc69__testmultiplegenomes.RAST.CDS.723.
- ATP + Thiamin -> ADP + H+ + Thiamine phosphate in the cytosol_0. ATP:thiamine phosphotransferase (EC 2.7.1.89), encoded by Aliivibrio_salmonicida_A_A25_bc69__testmultiplegenomes.RAST.CDS.1625.